BO (cumbof/muODE): 3,6-anhydro-alpha-L-galactopyranose degradation
Organism: an organism or community that the file does not name
6 reactions and 4 genes.

reaction | equation | compartment | EC | gene rule | PMID
rxn01123_c0: ATP:2-dehydro-3-deoxy-D-gluconate 6-phosphotransferase | ATP + 2-keto-3-deoxygluconate → H+ + ADP + 2-Keto-3-deoxy-6-phosphogluconate | cytosol | 2.7.1.178, 2.7.1.45 | CP012938_1_1242 | -
rxn03884_c0: 2-dehydro-3-deoxy-D-gluconate-6-phosphate D-glyceraldehyde-3-phosphate-lyase | 2-Keto-3-deoxy-6-phosphogluconate ⇌ Pyruvate + Glyceraldehyde3-phosphate | cytosol | 4.1.2.55, 4.1.2.14 | - | -
rxn00783_c0: 2-dehydro-3-deoxy-D-galactonate-6-phosphate D-glyceraldehyde-3-phosphate-lyase (pyruvate-forming) | 2-Dehydro-3-deoxy-D-galactonate 6-phosphate ⇌ Pyruvate + Glyceraldehyde3-phosphate | cytosol | 4.1.2.55, 4.1.2.14 | - | -
rxn15044_c0: D-4-Hydroxy-2-oxoglutarate glyoxylate-lyase | (2R)-2-hydroxy-4-oxopentanedioate ⇌ Pyruvate + Glyoxalate | cytosol | 4.1.1.112 | CP012938_1_1740 or CP012938_1_1751 | -
rxn01124_c0: 2-Dehydro-3-deoxy-D-gluconate:NAD+ 5-oxidoreductase | NAD + 2-keto-3-deoxygluconate ⇌ H+ + NADH + 2,5-Diketo-3-deoxy-D-gluconate | cytosol | 1.1.1.125 | CP012938_1_3255 | -
rxn15220_c0: ATP:2-dehydro-3-deoxy-D-gluconate 6-phosphotransferase | ATP + 2-keto-3-deoxygluconate → H+ + ADP + 2-Dehydro-3-deoxy-D-galactonate 6-phosphate | cytosol | 2.7.1.178, 2.7.1.45 | CP012938_1_1242 | -